filtered-Reactions.tbl (DriesClose/Validation-PaRMMoSaHN): gluconeogenesis I
Organism: an organism or community that the file does not name
18 reactions and 12 genes.

- NAD + L-Malate => CO2 + Pyruvate + NADH in the cytosol. (S)-malate:NAD+ oxidoreductase (decarboxylating) (EC 1.1.1.38), encoded by KDHFCO_08495.
- H+ + Oxaloacetate => CO2 + Pyruvate in the cytosol. oxaloacetate carboxy-lyase (pyruvate-forming) (EC 1.1.1.38), encoded by KDHFCO_03370.
- 2-Phospho-D-glycerate <=> H2O + Phosphoenolpyruvate in the cytosol. 2-phospho-D-glycerate hydro-lyase (phosphoenolpyruvate-forming) (EC 4.2.1.11), encoded by KDHFCO_01500 or KDHFCO_01505 or KDHFCO_03280.
- H2O + D-fructose-1,6-bisphosphate => Phosphate + D-fructose-6-phosphate in the cytosol. D-Fructose-1,6-bisphosphate 1-phosphohydrolase (EC 3.1.3.11), encoded by KDHFCO_01395.
- D-glucose-6-phosphate <=> D-fructose-6-phosphate in the cytosol. D-glucose-6-phosphate aldose-ketose-isomerase (EC 5.3.1.9), encoded by KDHFCO_12730.
- beta-D-Glucose 6-phosphate <=> D-fructose-6-phosphate in the cytosol. beta-D-Glucose 6-phosphate ketol-isomerase (EC 5.3.1.9), encoded by KDHFCO_12730.
- D-fructose-1,6-bisphosphate <=> Glycerone-phosphate + Glyceraldehyde3-phosphate in the cytosol. D-fructose-1,6-bisphosphate D-glyceraldehyde-3-phosphate-lyase (glycerone-phosphate-forming) (EC 4.1.2.13, 4.1.2.7), encoded by KDHFCO_11230.
- Glyceraldehyde3-phosphate <=> Glycerone-phosphate in the cytosol. D-glyceraldehyde-3-phosphate aldose-ketose-isomerase (EC 5.3.1.1), encoded by KDHFCO_07435.
- Sedoheptulose 1,7-bisphosphate <=> Glycerone-phosphate + D-Erythrose4-phosphate in the cytosol. Sedoheptulose 1,7-bisphosphate D-glyceraldehyde-3-phosphate-lyase (EC 4.1.2.13, 4.1.2.7), encoded by KDHFCO_11230.
- D-fructose-1-phosphate <=> Glycerone-phosphate + D-Glyceraldehyde in the cytosol. D-Fructose 1-phosphate D-glyceraldehyde-3-phosphate-lyase (EC 4.1.2.13, 4.1.2.7), encoded by KDHFCO_11230.
- 1,6-di-O-phosphonato-beta-D-fructofuranose <=> Glycerone-phosphate + Glyceraldehyde3-phosphate in the cytosol. beta-D-fructose-1,6-bisphosphate D-glyceraldehyde-3-phosphate-lyase (glycerone-phosphate-forming) (EC 4.1.2.13, 4.1.2.7), encoded by KDHFCO_11230.
- Phosphate + NAD + Glyceraldehyde3-phosphate <=> H+ + NADH + 1,3-Bisphospho-D-glycerate in the cytosol. D-Glyceraldehyde-3-phosphate:NAD+ oxidoreductase(phosphorylating) (EC 1.2.1.12), encoded by KDHFCO_02840 or KDHFCO_13210.
- ATP + 3-Phosphoglycerate <=> ADP + 1,3-Bisphospho-D-glycerate in the cytosol. ATP:3-phospho-D-glycerate 1-phosphotransferase (EC 2.7.2.3), encoded by KDHFCO_01325.
- D-glucose-6-phosphate <=> beta-D-Glucose 6-phosphate in the cytosol. alpha-D-Glucose 6-phosphate ketol-isomerase (EC 5.3.1.9), encoded by KDHFCO_12730.
- 3-Phospho-D-erythronate <=> H2O + Phosphoenol-4-deoxy-3-tetrulosonate in the cytosol. 3-Phospho-D-erythronate hydro-lyase (EC 4.2.1.11), encoded by KDHFCO_01500 or KDHFCO_01505 or KDHFCO_03280.
- 6-O-phosphonato-alpha-D-glucopyranose <=> 6-O-phosphonato-beta-D-fructofuranose in the cytosol. alpha-D-Glucose 6-phosphate ketol-isomerase (EC 5.3.1.9), encoded by KDHFCO_12730.
- H2O + 1,6-di-O-phosphonato-beta-D-fructofuranose => Phosphate + 6-O-phosphonato-beta-D-fructofuranose in the cytosol. beta-D-Fructose 1,6-bisphosphate 1-phosphohydrolase (EC 3.1.3.11), encoded by KDHFCO_01395.
- H2O + 1,6-di-O-phosphonato-beta-D-fructofuranose => Phosphate + D-fructose-6-phosphate in the cytosol. Fructose-bisphosphatase (EC 3.1.3.11), encoded by KDHFCO_01395.